KBase model GCF_000020625.1: Histidine metabolism
Organism: Prosthecochloris aestuarii DSM 271
11 reactions and 10 genes.
The model file names no subsystems; reactions are grouped by the subsystem or pathway that their identifiers have in BiGG, VMH, KEGG or MetaCyc, so a group may be only a fragment of its pathway.

- 2-Oxoglutarate + L-histidinol-phosphate ⇌ L-Glutamate + imidazole acetol-phosphate in the cytosol. 5-Amino-2-oxopentanoate:2-oxoglutarate aminotransferase (EC 2.6.1.9), encoded by PAES_RS06925.
- ATP + PRPP → PPi + H+ + Phosphoribosyl-ATP in the cytosol. 1-(5-phospho-D-ribosyl)-ATP:diphosphate phospho-alpha-D-ribosyl-transferase (EC 2.4.2.17), encoded by PAES_RS09960.
- H2O + Phosphoribosyl-ATP → PPi + 2 H+ + Phosphoribosyl-AMP in the cytosol. Phosphoribosyl-ATP pyrophosphohydrolase (EC 3.6.1.31), encoded by PAES_RS02165.
- H2O + Phosphoribosyl-AMP ⇌ phosphoribosylformiminoaicar-phosphate in the cytosol. 1-(5-phospho-D-ribosyl)-AMP 1,6-hydrolase (EC 3.5.4.19), encoded by PAES_RS02165.
- H+ + phosphoribosylformiminoaicar-phosphate ⇌ phosphoribulosylformimino-AICAR-phosphate in the cytosol. N-(5'-Phospho-D-ribosylformimino)-5-amino-1- (5''-phospho-D-ribosyl)-4-imidazolecarboxamide ketol-isomerase (EC 5.3.1.16), encoded by PAES_RS02210.
- L-Glutamine + phosphoribulosylformimino-AICAR-phosphate → L-Glutamate + 2 H+ + D-erythro-imidazol-glycerol-phosphate + AICAR in the cytosol. Imidazole-glycerol-3-phosphate synthase (EC 2.4.2.-, 4.1.3.-, 4.3.2.10), encoded by PAES_RS08055 and PAES_RS02205.
- D-erythro-imidazol-glycerol-phosphate → H2O + imidazole acetol-phosphate in the cytosol. D-erythro-1-(Imidazol-4-yl)glycerol 3-phosphate hydro-lyase (EC 4.2.1.19), encoded by PAES_RS04110.
- H2O + L-histidinol-phosphate → Phosphate + L-Histidinol in the cytosol. L-Histidinol-phosphate phosphohydrolase (EC 3.1.3.15), encoded by PAES_RS07710.
- NAD + L-Histidinol ⇌ NADH + H+ + L-Histidinal in the cytosol. L-Histidinol:NAD+ oxidoreductase (EC 1.1.1.23), encoded by PAES_RS03450.
- H2O + NAD + L-Histidinal → NADH + 2 H+ + L-Histidine in the cytosol. L-Histidinal:NAD+ oxidoreductase (EC 1.1.1.23), encoded by PAES_RS03450.
- H2O + NAD + Imidazole acetaldehyde → NADH + 2 H+ + 4-Imidazoleacetate in the cytosol. Imidazole acetaldehyde:NAD+ oxidoreductase (EC 1.2.1.3), encoded by PAES_RS09575.

Genes: PAES_RS06925, PAES_RS09960, PAES_RS07710, PAES_RS03450, PAES_RS02165, PAES_RS02210, PAES_RS08055, PAES_RS02205, PAES_RS09575, PAES_RS04110